SRR9206348.asm1 (Gibbons-Lab/2021_microbiome_course_data): Riboflavin metabolism
Organism: an organism or community that the file does not name
3 reactions and 4 genes.
The model file names no subsystems; reactions are grouped by the subsystem or pathway that their identifiers have in BiGG, VMH, KEGG or MetaCyc, so a group may be only a fragment of its pathway.

1. Acid phosphatase (FMN) (ACP1_FMN), EC 3.1.3.102, 3.1.3.2
   FMN C17H19N4O9P + H2O → Phosphate + Riboflavin C17H20N4O6  (cytosol)
   Genes: k141_21_55 or k141_3_300

2. GTP cyclohydrolase II (GTPCII)
   GTP + 3 H2O → 2 5 Diamino 6 hydroxy 4 5 phosphoribosylamino pyrimidine + Formate + 2 H+ + Diphosphate  (cytosol)
   Genes: k141_53_145

3. Diaminohydroxyphosphoribosylaminopyrimidine deaminase (DHPPDA)
   2 5 Diamino 6 hydroxy 4 5 phosphoribosylamino pyrimidine + H2O + H+ → 5-Amino-6-(5'-phosphoribosylamino)uracil + Ammonium  (cytosol)
   Genes: k141_66_35